# 2-Oxocarboxylic acid metabolism - Martelella endophytica
KEGG pathway mey01210
Organism: Martelella endophytica (Prokaryotes > Bacteria > Alphaproteobacteria > Martelella)
Genes are placed on KEGG's reference pathway by orthology. The organism may not use every step.
Class: Pathway map

2-Oxocarboxylic acids, also called 2-oxo acids and alpha-keto acids, are the most elementary set of metabolites that includes pyruvate (2-oxopropanoate), 2-oxobutanoate, oxaloacetate (2-oxosuccinate) and 2-oxoglutarate. This diagram illustrates the architecture of chain extension and modification reaction modules for 2-oxocarboxylic acids. The chain extension module RM001 is a tricarboxylic pathway where acetyl-CoA derived carbon is used to extend the chain length by one. The chain modification modules RM002 (including RM032) and RM033, together with a reductive amination step (RC00006 or RC00036), generate basic and branched-chain amino acids, respectively. The modification module RM030 is used in the biosynthesis of glucosinolates, a class of plant secondary metabolites, for conversion to oxime followed by addition of thio-glucose moiety. Furthermore, the chain extension from 2-oxoadipate to 2-oxosuberate is followed by coenzyme B biosynthesis in methonogenic archaea.

Valine/isoleucine biosynthesis, pyruvate => valine / 2-oxobutanoate => isoleucine (module M00019, complete in this genome):
(1) Pyruvate => (S)-2-Acetolactate. (S)-2-Acetolactate + CO2 <=> 2 Pyruvate (R00226, EC 2.2.1.6). Catalysed by acetolactate synthase I/II/III large subunit: TM49_15105, TM49_20650; acetolactate synthase I/III small subunit: TM49_15110.
(2) (S)-2-Acetolactate <=> 3-Hydroxy-3-methyl-2-oxobutanoic acid (R05071, EC 1.1.1.86). Catalysed by ketol-acid reductoisomerase: TM49_16050.
(3) 3-Hydroxy-3-methyl-2-oxobutanoic acid => (R)-2,3-Dihydroxy-3-methylbutanoate. (R)-2,3-Dihydroxy-3-methylbutanoate + NADP+ <=> 3-Hydroxy-3-methyl-2-oxobutanoic acid + NADPH + H+ (R04440, EC 1.1.1.86). Catalysed by ketol-acid reductoisomerase: TM49_16050.
* Alternative to steps 2-3: (S)-2-Acetolactate => (R)-2,3-Dihydroxy-3-methylbutanoate. (R)-2,3-Dihydroxy-3-methylbutanoate + NADP+ <=> (S)-2-Acetolactate + NADPH + H+ (R04439, EC 1.1.1.86). Catalysed by ketol-acid reductoisomerase: TM49_16050.
(4) (R)-2,3-Dihydroxy-3-methylbutanoate => 3-Methyl-2-oxobutanoic acid. (R)-2,3-Dihydroxy-3-methylbutanoate <=> 3-Methyl-2-oxobutanoic acid + H2O (R04441, EC 4.2.1.9). Catalysed by dihydroxy-acid dehydratase: TM49_19730.
(5) 3-Methyl-2-oxobutanoic acid <=> L-Valine. L-Valine + 2-Oxoglutarate <=> 3-Methyl-2-oxobutanoic acid + L-Glutamate (R01214, EC 2.6.1.42). Catalysed by branched-chain amino acid aminotransferase: TM49_20265.
(6) New starting compound: 2-Oxobutanoate => (S)-2-Aceto-2-hydroxybutanoate. Pyruvate + 2-Oxobutanoate <=> (S)-2-Aceto-2-hydroxybutanoate + CO2 (R08648, EC 2.2.1.6). Catalysed by acetolactate synthase I/II/III large subunit: TM49_15105, TM49_20650; acetolactate synthase I/III small subunit: TM49_15110.
(7) (S)-2-Aceto-2-hydroxybutanoate <=> (R)-3-Hydroxy-3-methyl-2-oxopentanoate (R05069, EC 1.1.1.86). Catalysed by ketol-acid reductoisomerase: TM49_16050.
(8) (R)-3-Hydroxy-3-methyl-2-oxopentanoate => (R)-2,3-Dihydroxy-3-methylpentanoate. (R)-2,3-Dihydroxy-3-methylpentanoate + NADP+ <=> (R)-3-Hydroxy-3-methyl-2-oxopentanoate + NADPH + H+ (R05068, EC 1.1.1.86). Catalysed by ketol-acid reductoisomerase: TM49_16050.
(9) (R)-2,3-Dihydroxy-3-methylpentanoate => (S)-3-Methyl-2-oxopentanoic acid. (R)-2,3-Dihydroxy-3-methylpentanoate <=> (S)-3-Methyl-2-oxopentanoic acid + H2O (R05070, EC 4.2.1.9). Catalysed by dihydroxy-acid dehydratase: TM49_19730.
(10) (S)-3-Methyl-2-oxopentanoic acid <=> L-Isoleucine. L-Isoleucine + 2-Oxoglutarate <=> (S)-3-Methyl-2-oxopentanoic acid + L-Glutamate (R02199, EC 2.6.1.42). Catalysed by branched-chain amino acid aminotransferase: TM49_20265.

Citrate cycle, first carbon oxidation, oxaloacetate => 2-oxoglutarate (module M00010, complete in this genome):
(1) Oxaloacetate + Acetyl-CoA => Citrate. Citrate + CoA <=> Acetyl-CoA + H2O + Oxaloacetate (R00351, EC 2.3.3.1). Catalysed by citrate synthase: gltA (TM49_14980).
(2) Citrate => Isocitrate. Citrate <=> cis-Aconitate + H2O (R01325, EC 4.2.1.3). Catalysed by aconitate hydratase A / 2-methylisocitrate dehydratase: TM49_00575. Then: Isocitrate <=> cis-Aconitate + H2O (R01900, EC 4.2.1.3). Catalysed by aconitate hydratase A / 2-methylisocitrate dehydratase: TM49_00575. Alternatively: Citrate <=> Isocitrate (R01324, EC 4.2.1.3). Catalysed by aconitate hydratase A / 2-methylisocitrate dehydratase: TM49_00575.
(3) Isocitrate => 2-Oxoglutarate. Isocitrate + NADP+ <=> Oxalosuccinate + NADPH + H+ (R01899, EC 1.1.1.42). Catalysed by isocitrate dehydrogenase: TM49_14770. Then: Oxalosuccinate <=> 2-Oxoglutarate + CO2 (R00268, EC 1.1.1.42). Catalysed by isocitrate dehydrogenase: TM49_14770. Alternatively: Isocitrate + NADP+ <=> 2-Oxoglutarate + CO2 + NADPH + H+ (R00267, EC 1.1.1.42). Catalysed by isocitrate dehydrogenase: TM49_14770.

Ornithine biosynthesis, glutamate => ornithine (module M00028, complete in this genome):
(1) L-Glutamate => N-Acetyl-L-glutamate. Acetyl-CoA + L-Glutamate <=> CoA + N-Acetyl-L-glutamate (R00259, EC 2.3.1.1). Catalysed by glutamate N-acetyltransferase / amino-acid N-acetyltransferase: TM49_08640.
(2) N-Acetyl-L-glutamate => N-Acetyl-L-glutamate 5-phosphate. ATP + N-Acetyl-L-glutamate <=> ADP + N-Acetyl-L-glutamate 5-phosphate (R02649, EC 2.7.2.8). Catalysed by acetylglutamate kinase: TM49_19385.
(3) N-Acetyl-L-glutamate 5-phosphate => N-Acetyl-L-glutamate 5-semialdehyde. N-Acetyl-L-glutamate 5-semialdehyde + Orthophosphate + NADP+ <=> N-Acetyl-L-glutamate 5-phosphate + NADPH + H+ (R03443, EC 1.2.1.38). Catalysed by N-acetyl-gamma-glutamyl-phosphate reductase: TM49_14735.
(4) N-Acetyl-L-glutamate 5-semialdehyde => N-Acetylornithine. N-Acetylornithine + 2-Oxoglutarate <=> N-Acetyl-L-glutamate 5-semialdehyde + L-Glutamate (R02283, EC 2.6.1.11). Catalysed by acetylornithine/N-succinyldiaminopimelate aminotransferase: TM49_08410.
(5) N-Acetylornithine => L-Ornithine. N-Acetylornithine + H2O <=> Acetate + L-Ornithine (R00669, EC 3.5.1.16). Catalysed by acetylornithine deacetylase: TM49_03685, TM49_08175. Alternatively: N-Acetylornithine + L-Glutamate <=> L-Ornithine + N-Acetyl-L-glutamate (R02282, EC 2.3.1.35). Catalysed by glutamate N-acetyltransferase / amino-acid N-acetyltransferase: TM49_08640.

Leucine biosynthesis, 2-oxoisovalerate => 2-oxoisocaproate (module M00432, complete in this genome):
(1) 3-Methyl-2-oxobutanoic acid + Acetyl-CoA => alpha-Isopropylmalate. alpha-Isopropylmalate + CoA <=> Acetyl-CoA + 3-Methyl-2-oxobutanoic acid + H2O (R01213, EC 2.3.3.13). Catalysed by 2-isopropylmalate synthase: TM49_10260, TM49_14525.
(2) alpha-Isopropylmalate => (2R,3S)-3-Isopropylmalate. alpha-Isopropylmalate <=> 2-Isopropylmaleate + H2O (R03968, EC 4.2.1.33). Catalysed by 3-isopropylmalate/(R)-2-methylmalate dehydratase large subunit: TM49_08940; 3-isopropylmalate/(R)-2-methylmalate dehydratase small subunit: TM49_21070. Then: (2R,3S)-3-Isopropylmalate <=> 2-Isopropylmaleate + H2O (R04001, EC 4.2.1.33). Catalysed by 3-isopropylmalate/(R)-2-methylmalate dehydratase large subunit: TM49_08940; 3-isopropylmalate/(R)-2-methylmalate dehydratase small subunit: TM49_21070.
(3) (2R,3S)-3-Isopropylmalate => 4-Methyl-2-oxopentanoate. (2R,3S)-3-Isopropylmalate + NAD+ <=> (2S)-2-Isopropyl-3-oxosuccinate + NADH + H+ (R04426, EC 1.1.1.85). Catalysed by 3-isopropylmalate dehydrogenase: TM49_21040. Then: 4-Methyl-2-oxopentanoate + CO2 <=> (2S)-2-Isopropyl-3-oxosuccinate (R01652). Non-enzymatic.

Isoleucine biosynthesis, pyruvate => 2-oxobutanoate (module M00535, partly present):
(1) Pyruvate => (R)-2-Methylmalate. Reaction R07399. No gene is listed for this step.
(2) (R)-2-Methylmalate => 2-Methylmaleate. (R)-2-Methylmalate <=> 2-Methylmaleate + H2O (R03896, EC 4.2.1.35). Catalysed by 3-isopropylmalate/(R)-2-methylmalate dehydratase large subunit: TM49_08940; 3-isopropylmalate/(R)-2-methylmalate dehydratase small subunit: TM49_21070.
(3) 2-Methylmaleate => D-erythro-3-Methylmalate. 2-Methylmaleate + H2O <=> D-erythro-3-Methylmalate (R03898, EC 4.2.1.35). Catalysed by 3-isopropylmalate/(R)-2-methylmalate dehydratase large subunit: TM49_08940; 3-isopropylmalate/(R)-2-methylmalate dehydratase small subunit: TM49_21070.
(4) D-erythro-3-Methylmalate => 2-Oxobutanoate. 2-Oxobutanoate + CO2 + NADH + H+ <=> D-erythro-3-Methylmalate + NAD+ (R00994, EC 1.1.1.85). Catalysed by 3-isopropylmalate dehydrogenase: TM49_21040.

Further reactions:
* L-Aspartate => 4-Phospho-L-aspartate. ATP + L-Aspartate <=> ADP + 4-Phospho-L-aspartate (R00480, EC 2.7.2.4). Catalysed by aspartate kinase: TM49_02380.
* 4-Phospho-L-aspartate => L-Aspartate 4-semialdehyde. L-Aspartate 4-semialdehyde + Orthophosphate + NADP+ <=> 4-Phospho-L-aspartate + NADPH + H+ (R02291, EC 1.2.1.11). Catalysed by aspartate-semialdehyde dehydrogenase: TM49_21025.
* Links 2-Oxoglutarate + L-Phenylalanine and L-Glutamate + Phenylpyruvate. L-Phenylalanine + 2-Oxoglutarate <=> Phenylpyruvate + L-Glutamate (R00694, EC 2.6.1.1). Catalysed by aspartate aminotransferase: TM49_10540.
* Links 2-Oxoglutarate + L-Tyrosine and L-Glutamate + 3-(4-Hydroxyphenyl)pyruvate. L-Tyrosine + 2-Oxoglutarate <=> 3-(4-Hydroxyphenyl)pyruvate + L-Glutamate (R00734, EC 2.6.1.1). Catalysed by aspartate aminotransferase: TM49_10540.
* 2-Oxoglutarate => Succinyl-CoA. 2-Oxoglutarate + CoA + NAD+ <=> Succinyl-CoA + CO2 + NADH + H+ (R08549, EC 1.2.1.105). Catalysed by 2-oxoglutarate dehydrogenase E1 component: sucA (TM49_11045); dihydrolipoyl dehydrogenase: TM49_11060, TM49_16585; 2-oxoglutarate dehydrogenase E2 component (dihydrolipoamide succinyltransferase): TM49_11050.
* 2-Oxoadipate => Glutaryl-CoA. 2-Oxoadipate + CoA + NAD+ <=> Glutaryl-CoA + CO2 + NADH + H+ (R01933, EC 1.2.1.-). Catalysed by dihydrolipoyl dehydrogenase: TM49_11060, TM49_16585; 2-oxoglutarate dehydrogenase E2 component (dihydrolipoamide succinyltransferase): TM49_11050.
* Pyruvate => Acetyl-CoA. Pyruvate + CoA + NAD+ <=> Acetyl-CoA + CO2 + NADH + H+ (R00209, EC 1.2.1.104). Catalysed by pyruvate dehydrogenase E1 component subunit alpha: TM49_16610; pyruvate dehydrogenase E1 component subunit beta: TM49_16605; dihydrolipoyl dehydrogenase: TM49_11060, TM49_16585; pyruvate dehydrogenase E2 component (dihydrolipoyllysine-residue acetyltransferase): TM49_16600.
* 3-Methyl-2-oxobutanoic acid => 2-Methylpropanoyl-CoA. 3-Methyl-2-oxobutanoic acid + CoA + NAD+ <=> 2-Methylpropanoyl-CoA + CO2 + NADH + H+ (R01210, EC 1.2.1.25). Catalysed by dihydrolipoyl dehydrogenase: TM49_11060, TM49_16585.
* 2-Oxobutanoate <=> (S)-2-Aminobutanoate. (S)-2-Aminobutanoate + 2-Oxoglutarate <=> 2-Oxobutanoate + L-Glutamate (R10991, EC 2.6.1.42). Catalysed by branched-chain amino acid aminotransferase: TM49_20265.
* (S)-3-Methyl-2-oxopentanoic acid => (S)-2-Methylbutanoyl-CoA. (S)-3-Methyl-2-oxopentanoic acid + CoA + NAD+ <=> (S)-2-Methylbutanoyl-CoA + CO2 + NADH + H+ (R03171, EC 1.2.1.25). Catalysed by dihydrolipoyl dehydrogenase: TM49_11060, TM49_16585.
* Oxaloacetate <=> L-Aspartate. L-Aspartate + 2-Oxoglutarate <=> Oxaloacetate + L-Glutamate (R00355, EC 2.6.1.1). Catalysed by aspartate aminotransferase: TM49_10540.
* alpha-Isopropylmalate => (2R,3S)-3-Isopropylmalate. (2R,3S)-3-Isopropylmalate <=> alpha-Isopropylmalate (R10170, EC 4.2.1.33). Catalysed by 3-isopropylmalate/(R)-2-methylmalate dehydratase large subunit: TM49_08940; 3-isopropylmalate/(R)-2-methylmalate dehydratase small subunit: TM49_21070.
* (2R,3S)-3-Isopropylmalate => 4-Methyl-2-oxopentanoate. (2R,3S)-3-Isopropylmalate + NAD+ <=> 4-Methyl-2-oxopentanoate + CO2 + NADH + H+ (R10052, EC 1.1.1.85). Catalysed by 3-isopropylmalate dehydrogenase: TM49_21040.
* 4-Methyl-2-oxopentanoate <=> L-Leucine. L-Leucine + 2-Oxoglutarate <=> 4-Methyl-2-oxopentanoate + L-Glutamate (R01090, EC 2.6.1.42). Catalysed by branched-chain amino acid aminotransferase: TM49_20265.
* 4-Methyl-2-oxopentanoate => 3-Methylbutanoyl-CoA. 4-Methyl-2-oxopentanoate + CoA + NAD+ <=> 3-Methylbutanoyl-CoA + CO2 + NADH + H+ (R01651, EC 1.2.1.25). Catalysed by dihydrolipoyl dehydrogenase: TM49_11060, TM49_16585.
* 2-(2'-Methylthio)ethylmalic acid <=> 3-(2'-Methylthio)ethylmalic acid (R08620, EC 4.2.1.170). Catalysed by 3-isopropylmalate/(R)-2-methylmalate dehydratase large subunit: TM49_08940.
* Links 2-Oxo-5-methylthiopentanoic acid and Homomethionine. 2-Oxo-5-methylthiopentanoic acid + L-Amino acid <=> Homomethionine + 2-Oxo acid (R08622, EC 2.6.1.-). Catalysed by branched-chain amino acid aminotransferase: TM49_20265.
* 2-(3'-Methylthio)propylmalic acid <=> 3-(3'-Methylthio)propylmalic acid (R08624, EC 4.2.1.170). Catalysed by 3-isopropylmalate/(R)-2-methylmalate dehydratase large subunit: TM49_08940.
* Links 2-Oxo-6-methylthiohexanoic acid and Dihomomethionine. 2-Oxo-6-methylthiohexanoic acid + L-Amino acid <=> Dihomomethionine + 2-Oxo acid (R08626, EC 2.6.1.-). Catalysed by branched-chain amino acid aminotransferase: TM49_20265.
* 2-(4'-Methylthio)butylmalic acid <=> 3-(4'-Methylthio)butylmalic acid (R08628, EC 4.2.1.170). Catalysed by 3-isopropylmalate/(R)-2-methylmalate dehydratase large subunit: TM49_08940.
* 2-(5'-Methylthio)pentylmalic acid <=> 3-(5'-Methylthio)pentylmalic acid (R08634, EC 4.2.1.170). Catalysed by 3-isopropylmalate/(R)-2-methylmalate dehydratase large subunit: TM49_08940.
* 2-(6'-Methylthio)hexylmalic acid <=> 3-(6'-Methylthio)hexylmalic acid (R08641, EC 4.2.1.170). Catalysed by 3-isopropylmalate/(R)-2-methylmalate dehydratase large subunit: TM49_08940.
* 2-(7'-Methylthio)heptylmalic acid <=> 3-(7'-Methylthio)heptylmalic acid (R08645, EC 4.2.1.170). Catalysed by 3-isopropylmalate/(R)-2-methylmalate dehydratase large subunit: TM49_08940.

Modules complete in this genome:
* Valine/isoleucine biosynthesis, pyruvate => valine / 2-oxobutanoate => isoleucine (M00019)
* Ornithine biosynthesis, glutamate => ornithine (M00028)
* Citrate cycle, first carbon oxidation, oxaloacetate => 2-oxoglutarate (M00010)
* Citrate cycle, second carbon oxidation, 2-oxoglutarate => oxaloacetate (M00011)
* Leucine biosynthesis, 2-oxoisovalerate => 2-oxoisocaproate (M00432)
* Pyruvate oxidation, pyruvate => acetyl-CoA (M00307)
